One subsystem of AGORA 1.03 Fusobacterium periodonticum 2_1_31, a genome-scale metabolic model of Fusobacterium periodonticum 2_1_31: 14 reactions and 7 genes.

1. 3-aminobutyryl-CoA ammonia-lyase
   L-3-Aminobutyryl-CoA + H+ -> crotonoyl-CoA(4-) + Ammonium  (cytosol)

2. 6-Amino-2-oxohexanoate cyclation
   6-amino-2-oxohexanoic acid <-> 1-piperideine-2-carboxylate + H2O  (cytosol)

3. N-acetyl-L,L-diaminopimelate deacetylase, EC 3.5.1.47
   H2O + N6-Acetyl-LL-2,6-diaminoheptanedioate <-> LL-2,6-Diaminoheptanedioate + acetate  (cytosol)
   Genes: 469599.3.peg.14 or 469599.3.peg.574

4. diaminopimelate decarboxylase, EC 4.1.1.20
   meso-2,6-Diaminoheptanedioate + H+ -> CO2 + L-lysinium(1+)  (cytosol)
   Genes: 469599.3.peg.29

5. Lysine 2,3-aminomutase (EC 5.4.3.2)
   L-lysinium(1+) <-> (3S)-3,6-Diaminohexanoate  (cytosol)
   Genes: 469599.3.peg.976

6. (3S)-3,6-Diaminohexanoate 5,6-aminomutase
   (3S)-3,6-Diaminohexanoate <-> (3S,5S)-3,5-Diaminocaproate  (cytosol)
   Genes: 469599.3.peg.979 and 469599.3.peg.980

7. L-3,5-diaminohexanoate dehydrogenase
   (3S,5S)-3,5-Diaminocaproate + H2O + NAD+ <-> 3-keto-5-aminohexanoate + 2 H+ + NADH + Ammonium  (cytosol)

8. lysine decarboxylase, EC 4.1.1.18
   H+ + L-lysinium(1+) -> 1,5-Diaminopentane + CO2  (cytosol)
   Genes: 469599.3.peg.922

9. Cadaverine aminotranferase
   1,5-Diaminopentane + 2-Oxoglutarate -> L-glutamate(1-) + H2O + H+ + Piperideine  (cytosol)

10. 5-aminopentanoate:2-oxoglutarate aminotransferase, EC 2.6.1.48
   5-Aminopentanoate + 2-Oxoglutarate <-> L-glutamate(1-) + 5-Oxopentanoate  (cytosol)

11. glutarate-semialdehyde:NAD+ oxidoreductase, EC 1.2.1.20
   H2O + NAD+ + 5-Oxopentanoate <-> Glutarate + 2 H+ + NADH  (cytosol)

12. glutaryl-CoA synthetase, EC 6.2.1.6
   ATP + CoA + Glutarate -> ADP + glutaryl-CoA(5-) + phosphate  (cytosol)

13. Piperideine dehydrogenase, EC 1.5.1
   2 H2O + NAD+ + Piperideine -> 5-Aminopentanoate + H+ + NADH  (cytosol)

14. L-2-Amino-6-oxopimelate conversion to 2,3,4,5-Tetrahydrodipicolinate (spontaneous)
   L-2-Amino-6-oxopimelate -> H2O + H+ + 2,3,4,5-Tetrahydrodipicolinate  (cytosol)

Subsystem: Lysine metabolism